Aminosugar metabolism in Neisseria elongata subsp. glycolytica ATCC 29315
Subsystem of AGORA 1.03 Neisseria elongata subsp. glycolytica ATCC 29315, a genome-scale metabolic model of Neisseria elongata subsp. glycolytica ATCC 29315. It holds 5 reactions and 5 genes.

- D-Fructose 6-phosphate + L-glutamine → D-Glucosamine 6-phosphate + L-glutamate(1-) in the cytosol. Glutamine-Fructose-6-Phosphate Transaminase (EC 2.6.1.16), encoded by 546263.3.peg.254.
- N-Acetyl-D-glucosamine 1-phosphate + H+ + UTP → Diphosphate + UDP-N-acetyl-alpha-D-glucosamine(2-) in the cytosol. UDP-N-Acetylglucosamine Diphosphorylase (EC 2.7.7.23), encoded by 546263.3.peg.256.
- UDP-N-acetyl-alpha-D-glucosamine(2-) ⇌ UDP-N-acetyl-D-galactosamine(2-) in the cytosol. UDP-N-Acetylglucosamine 4-Epimerase (EC 5.1.3.2, 5.1.3.7), encoded by g.2182.peg.518.
- (R)-3-Hydroxytetradecanoyl-[acyl-carrier protein] + UDP-N-acetyl-alpha-D-glucosamine(2-) ⇌ acyl carrier protein + UDP-3-O-(3-hydroxytetradecanoyl)-N-acetylglucosamine in the cytosol. UDP-N-acetylglucosamine acyltransferase (EC 2.3.1.129), encoded by g.2182.peg.1745.
- Phosphoenolpyruvate + UDP-N-acetyl-alpha-D-glucosamine(2-) ⇌ phosphate + UDP-N-acetyl-3-O-(1-carboxyvinyl)-D-glucosamine in the cytosol. UDP-N-acetylglucosamine 1-carboxyvinyltransferase (EC 2.5.1.7), encoded by g.2182.peg.1046.